Triacylglycerol Degradation TG(16:0/20:0/20:1(11Z)) (SMP0012560, PW013423)

Organism: Arabidopsis thaliana
Category: Metabolite Pathway / Metabolic

Description
In higher plants, the primary seed storage reserve is triacylglycerol rather than carbohydrates. Thus, triacylglycerol degradation is an important pathway from which plants obtain energy for growth. First, triacylglycerol lipase, an enzyme localized to the oil body (storage vacuole) membrane, catalyzes the conversion of a triglyceride into a 1,2-diglyceride. Second, the predicted enzyme diglyceride lipase (coloured orange in the image) is theorized to catalyze the conversion of a 1,2-diglyceride iinto a 2-acylglycerol. Third, a 2-acylglycerol is spontaneously converted into a 1-monoglyceride. Fourth, acylhydrolase catalyzes the conversion of a 1-monoglyceride into glycerol. Fifth, glycerol kinase catalyzes the conversion of glycerol into glycerol 3-phosphate. Sixth, glycerol-3-phosphate dehydrogenase (coloured dark green in the image), localized to the mitochondrial inner membrane, catalyzes the conversion of glycerol 3-phosphate into glycerone phosphate.

Proteins
glycerol kinase (NHO1, Q9M8L4); acylhydrolase (DSEL, O49523); glycerol 3-phosphate transporter (?, Z0Z000); glycerol-3-phosphate dehydrogenase (SDP6, Q9SS48); diglyceride lipase (?, Z0Z000); triacylglycerol lipase (SDP1, Q9LZA6)

Metabolites
11Z-Eicosenoic acid; Adenosine diphosphate; Adenosine triphosphate; Arachidic acid; DG(16:0/20:0/0:0); Glycerol; Glycerol 3-phosphate; Glycerone phosphate; Hydrogen Ion; MG(0:0/20:0/0:0); MG(20:0/0:0/0:0); Palmitic acid; TG(16:0/20:0/20:1(11Z))[iso6]; Water; an electron-transfer quinone; electron-transfer quinol

Reactions
1. TG(16:0/20:0/20:1(11Z))[iso6] + Water => DG(16:0/20:0/0:0) + Hydrogen Ion + 11Z-Eicosenoic acid; catalysed by triacylglycerol lipase (SDP1); EC 3.1.1.3
2. Water + DG(16:0/20:0/0:0) => MG(0:0/20:0/0:0) + Palmitic acid + Hydrogen Ion; catalysed by diglyceride lipase (?); EC 3.1.1.34/3.1.1.79
3. MG(0:0/20:0/0:0) => MG(20:0/0:0/0:0); spontaneous
4. Water + MG(20:0/0:0/0:0) => Glycerol + Arachidic acid + Hydrogen Ion; catalysed by acylhydrolase (DSEL); EC 3.1.1.23
5. Glycerol + Adenosine triphosphate <=> Adenosine diphosphate + Hydrogen Ion + Glycerol 3-phosphate; catalysed by glycerol kinase (NHO1); EC 2.7.1.30
6. Transport: Glycerol 3-phosphate [Cytosol] => Glycerol 3-phosphate [Mitochondrial Inner Membrane]; transporter: glycerol 3-phosphate transporter (?)
7. Glycerol 3-phosphate + an electron-transfer quinone => Glycerone phosphate + electron-transfer quinol; catalysed by glycerol-3-phosphate dehydrogenase (SDP6); EC 1.1.5.3

Linked pathways
diacylglycerol and triacylglycerol biosynthesis via TG(16:0/20:0/20:1(11Z))[iso6]

References
PMID 22303259, PMID 21477884, PMID 14756771, PMID 12586344, PMID 11130712, PMID 27862469, PMID 11130713